Transport, periplasmatic in Salmonella enterica subsp enterica serovar Enteritidis str 648904 3 6 (part 1 of 2)
Subsystem of AGORA2 Salmonella enterica subsp enterica serovar Enteritidis str 648904 3 6, a genome-scale metabolic model of Salmonella enterica subsp enterica serovar Enteritidis str 648904 3 6, version 2.01. It holds 423 reactions.

1. (S)-propane-1,2-diol diffusion extracellular to periplasm
   (S)-propane-1,2-diol [extracellular space] <=> (S)-propane-1,2-diol [periplasm]

2. S-Propane-1,2-diol facilitated transport, periplasmatic
   (S)-propane-1,2-diol [periplasm] <=> (S)-propane-1,2-diol [cytosol]

3. 1,5-Diaminopentane diffusion extracellular to periplasm
   1,5-Diaminopentane [extracellular space] <=> 1,5-Diaminopentane [periplasm]

4. Lysine/Cadaverine antiporter, periplasmatic
   1,5-Diaminopentane [cytosol] + H+ [periplasm] + L-lysine [periplasm] <=> 1,5-Diaminopentane [periplasm] + H+ [cytosol] + L-lysine [cytosol]

5. L-lysine reversible transport via proton symport, periplasmatic
   H+ [periplasm] + L-lysine [periplasm] <=> H+ [cytosol] + L-lysine [cytosol]

6. L-lysine transport out via proton antiport (cytoplasm to extracellular), periplasmatic
   H+ [periplasm] + L-lysine [cytosol] => H+ [cytosol] + L-lysine [periplasm]

7. L-lysine diffusion extracellular to periplasm
   L-lysine [extracellular space] <=> L-lysine [periplasm]

8. 1,5-Diaminopentane (cadaverine) export, periplasmatic
   1,5-Diaminopentane [cytosol] => 1,5-Diaminopentane [periplasm]

9. 2-Dehydro-3-deoxy-D-gluconate diffusion extracellular to periplasm
   2-Dehydro-3-deoxy-D-gluconate [extracellular space] <=> 2-Dehydro-3-deoxy-D-gluconate [periplasm]

10. 2-dehydro-3-deoxy-D-gluconate transport via proton symport, reversible, periplasmatic
   2-Dehydro-3-deoxy-D-gluconate [periplasm] + H+ [periplasm] <=> 2-Dehydro-3-deoxy-D-gluconate [cytosol] + H+ [cytosol]

11. 2-Demethylmenaquinone 8 diffusion extracellular to periplasm
   2-Demethylmenaquinone 8 [extracellular space] <=> 2-Demethylmenaquinone 8 [periplasm]

12. 2-Demethylmenaquinone 8 uptake via ABC transporter, periplasmatic
   2-Demethylmenaquinone 8 [periplasm] + ATP [cytosol] + H2O [cytosol] => 2-Demethylmenaquinone 8 [cytosol] + ADP [cytosol] + H+ [cytosol] + phosphate [cytosol]

13. (3,4-dihydroxyphenyl)acetate diffusion extracellular to periplasm
   (3,4-dihydroxyphenyl)acetate [extracellular space] <=> (3,4-dihydroxyphenyl)acetate [periplasm]

14. (3,4-dihydroxyphenyl)acetate transport in via proton symport reversible, periplasmatic
   (3,4-dihydroxyphenyl)acetate [periplasm] + H+ [periplasm] <=> (3,4-dihydroxyphenyl)acetate [cytosol] + H+ [cytosol]

15. L-dopa diffusion extracellular to periplasm
   L-dopa [extracellular space] <=> L-dopa [periplasm]

16. L-Dopa/Dopamine antiport, periplasmatic
   L-dopa [periplasm] + Dopamine [cytosol] <=> L-dopa [cytosol] + Dopamine [periplasm]

17. Dopamine diffusion extracellular to periplasm
   Dopamine [extracellular space] <=> Dopamine [periplasm]

18. 3-Hydroxyphenylacetate diffusion extracellular to periplasm
   3-Hydroxyphenylacetate [extracellular space] <=> 3-Hydroxyphenylacetate [periplasm]

19. 3-Hydroxyphenylacetate transport in via proton symport reversible, periplasmatic
   3-Hydroxyphenylacetate [periplasm] + H+ [periplasm] <=> 3-Hydroxyphenylacetate [cytosol] + H+ [cytosol]

20. 4-Aminobutanoate diffusion extracellular to periplasm
   4-Aminobutanoate [extracellular space] <=> 4-Aminobutanoate [periplasm]

21. Transport of 4-Aminobutyrate  via Proton Symport, Reversible, periplasmatic
   4-Aminobutanoate [periplasm] + H+ [periplasm] <=> 4-Aminobutanoate [cytosol] + H+ [cytosol]

22. 4-Aminobenzoate diffusion extracellular to periplasm
   4-Aminobenzoate [extracellular space] <=> 4-Aminobenzoate [periplasm]

23. (4-hydroxyphenyl)acetaldehyde diffusion extracellular to periplasm
   (4-hydroxyphenyl)acetaldehyde [extracellular space] <=> (4-hydroxyphenyl)acetaldehyde [periplasm]

24. (4-hydroxyphenyl)acetaldehyde transport in via proton symport reversible, periplasmatic
   (4-hydroxyphenyl)acetaldehyde [periplasm] + H+ [periplasm] <=> (4-hydroxyphenyl)acetaldehyde [cytosol] + H+ [cytosol]

25. 5-aminosalicylic acid (Mesalamine) diffusion extracellular to periplasm
   5-Aminosalicylic Acid (Mesalamine) [extracellular space] <=> 5-Aminosalicylic Acid (Mesalamine) [periplasm]

26. 5-aminosalicylic acid permease, periplasmatic
   5-Aminosalicylic Acid (Mesalamine) [periplasm] <=> 5-Aminosalicylic Acid (Mesalamine) [cytosol]

27. 5-Fluorouracil diffusion extracellular to periplasm
   5-Fluorouracil [extracellular space] <=> 5-Fluorouracil [periplasm]

28. 5-Fluorouracil transport via Faciliated Diffusion, periplasmatic
   5-Fluorouracil [periplasm] <=> 5-Fluorouracil [cytosol]

29. 7-Aminoclonazepam diffusion extracellular to periplasm
   7-Aminoclonazepam [extracellular space] <=> 7-Aminoclonazepam [periplasm]

30. N-Acetyl-5-Aminosalicylic Acid permease, periplasmatic
   N-Acetyl-5-Aminosalicylic Acid [cytosol] <=> N-Acetyl-5-Aminosalicylic Acid [periplasm]

31. N-Acetyl-5-Aminosalicylic Acid diffusion extracellular to periplasm
   N-Acetyl-5-Aminosalicylic Acid [extracellular space] <=> N-Acetyl-5-Aminosalicylic Acid [periplasm]

32. acetaldehyde diffusion extracellular to periplasm
   Acetaldehyde [extracellular space] <=> Acetaldehyde [periplasm]

33. Acetaldehyde Reversible Transport, periplasmatic
   Acetaldehyde [periplasm] <=> Acetaldehyde [cytosol]

34. N-acetyl-D-glucosamine diffusion extracellular to periplasm
   N-acetyl-D-glucosamine [extracellular space] <=> N-acetyl-D-glucosamine [periplasm]

35. N-acetylglucosamine transport via proton symport irreversible, periplasmatic
   N-acetyl-D-glucosamine [periplasm] + H+ [periplasm] => N-acetyl-D-glucosamine [cytosol] + H+ [cytosol]

36. N-Acetyl-D-glucosamine transport via PEP:Pyr PTS, periplasmatic
   N-acetyl-D-glucosamine [periplasm] + Phosphoenolpyruvate [cytosol] => N-acetyl-D-glucosamine 6-phosphate(2-) [cytosol] + Pyruvate [cytosol]

37. Transport of Pyruvate Reversible via Proton Symport, periplasmatic
   H+ [periplasm] + Pyruvate [periplasm] <=> H+ [cytosol] + Pyruvate [cytosol]

38. N-Acetylisoniazid permease, periplasmatic
   N-Acetylisoniazid [cytosol] <=> N-Acetylisoniazid [periplasm]

39. N-Acetylisoniazid diffusion extracellular to periplasm
   N-Acetylisoniazid [extracellular space] <=> N-Acetylisoniazid [periplasm]

40. N-acetylneuraminate diffusion extracellular to periplasm
   N-acetylneuraminate [extracellular space] <=> N-acetylneuraminate [periplasm]

41. N-acetylneuraminic acid uptake via ABC transporter, periplasmatic
   N-acetylneuraminate [periplasm] + ATP [cytosol] + H2O [cytosol] => N-acetylneuraminate [cytosol] + ADP [cytosol] + H+ [cytosol] + phosphate [cytosol]

42. acetate diffusion extracellular to periplasm
   Acetate [extracellular space] <=> Acetate [periplasm]

43. acetate transporter, periplasmatic
   Acetate [periplasm] <=> Acetate [cytosol]

44. Adenine diffusion extracellular to periplasm
   Adenine [extracellular space] <=> Adenine [periplasm]

45. Adenosylcobalamin diffusion extracellular to periplasm
   Adenosylcobalamin [extracellular space] <=> Adenosylcobalamin [periplasm]

46. Adenosylcobalamin transport via ABC system, periplasmatic
   Adenosylcobalamin [periplasm] + ATP [cytosol] + H2O [cytosol] => Adenosylcobalamin [cytosol] + ADP [cytosol] + H+ [cytosol] + phosphate [cytosol]

47. Release of B12 by SIMPle Diffusion, periplasmatic
   Adenosylcobalamin [cytosol] => Adenosylcobalamin [periplasm]

48. 2-Oxoglutarate diffusion extracellular to periplasm
   2-Oxoglutarate [extracellular space] <=> 2-Oxoglutarate [periplasm]

49. 2-oxoglutarate reversible transport via symport, periplasmatic
   2-Oxoglutarate [periplasm] + H+ [periplasm] <=> 2-Oxoglutarate [cytosol] + H+ [cytosol]

50. L-alanyl-L-aspartate diffusion extracellular to periplasm
   L-alanyl-L-aspartate [extracellular space] <=> L-alanyl-L-aspartate [periplasm]

51. L-alanyl-L-aspartate transport via ABC system, periplasmatic
   L-alanyl-L-aspartate [periplasm] + ATP [cytosol] + H2O [cytosol] => ADP [cytosol] + L-alanyl-L-aspartate [cytosol] + H+ [cytosol] + phosphate [cytosol]

52. L-alanyl-L-glutamine diffusion extracellular to periplasm
   L-alanyl-L-glutamine [extracellular space] <=> L-alanyl-L-glutamine [periplasm]

53. L-alanyl-L-glutamine transport via ABC system, periplasmatic
   L-alanyl-L-glutamine [periplasm] + ATP [cytosol] + H2O [cytosol] => ADP [cytosol] + L-alanyl-L-glutamine [cytosol] + H+ [cytosol] + phosphate [cytosol]

54. L-alanyl-L-glutamate diffusion extracellular to periplasm
   L-alanyl-L-glutamate [extracellular space] <=> L-alanyl-L-glutamate [periplasm]

55. L-alanyl-L-glutamate transport via ABC system, periplasmatic
   L-alanyl-L-glutamate [periplasm] + ATP [cytosol] + H2O [cytosol] => ADP [cytosol] + L-alanyl-L-glutamate [cytosol] + H+ [cytosol] + phosphate [cytosol]

56. L-alanylglycine diffusion extracellular to periplasm
   L-alanylglycine [extracellular space] <=> L-alanylglycine [periplasm]

57. L-alanylglycine transport via ABC system, periplasmatic
   L-alanylglycine [periplasm] + ATP [cytosol] + H2O [cytosol] => ADP [cytosol] + L-alanylglycine [cytosol] + H+ [cytosol] + phosphate [cytosol]

58. L-alanyl-L-histidine diffusion extracellular to periplasm
   L-alanyl-L-histidine [extracellular space] <=> L-alanyl-L-histidine [periplasm]

59. L-alanyl-L-histidine transport via ABC system, periplasmatic
   L-alanyl-L-histidine [periplasm] + ATP [cytosol] + H2O [cytosol] => ADP [cytosol] + L-alanyl-L-histidine [cytosol] + H+ [cytosol] + phosphate [cytosol]

60. L-alanyl-L-leucine diffusion extracellular to periplasm
   L-alanyl-L-leucine [extracellular space] <=> L-alanyl-L-leucine [periplasm]

61. L-alanyl-L-leucine transport via ABC system, periplasmatic
   L-alanyl-L-leucine [periplasm] + ATP [cytosol] + H2O [cytosol] => ADP [cytosol] + L-alanyl-L-leucine [cytosol] + H+ [cytosol] + phosphate [cytosol]

62. L-alanyl-L-threonine diffusion extracellular to periplasm
   L-alanyl-L-threonine [extracellular space] <=> L-alanyl-L-threonine [periplasm]

63. L-alanyl-L-threonine transport via ABC system, periplasmatic
   L-alanyl-L-threonine [periplasm] + ATP [cytosol] + H2O [cytosol] => ADP [cytosol] + L-alanyl-L-threonine [cytosol] + H+ [cytosol] + phosphate [cytosol]

64. D-alanine diffusion extracellular to periplasm
   D-alanine [extracellular space] <=> D-alanine [periplasm]

65. D-Alanine Transport via Proton Symport, periplasmatic
   D-alanine [periplasm] + H+ [periplasm] <=> D-alanine [cytosol] + H+ [cytosol]

66. L-alanine diffusion extracellular to periplasm
   L-alanine [extracellular space] <=> L-alanine [periplasm]

67. Transport of Alanine via Pat4, periplasmatic
   L-alanine [periplasm] <=> L-alanine [cytosol]

68. L-alanine transport in via proton symport, periplasmatic
   L-alanine [periplasm] + H+ [periplasm] => L-alanine [cytosol] + H+ [cytosol]

69. Allantoin diffusion extracellular to periplasm
   Allantoin [extracellular space] <=> Allantoin [periplasm]

70. Allatoin transport in via proton symport, periplasmatic
   Allantoin [periplasm] + H+ [periplasm] <=> Allantoin [cytosol] + H+ [cytosol]

71. 7-Amino Nitrozepam diffusion extracellular to periplasm
   7-Amino Nitrozepam [extracellular space] <=> 7-Amino Nitrozepam [periplasm]

72. Arabinotriose diffusion extracellular to periplasm
   Arabinotriose [extracellular space] <=> Arabinotriose [periplasm]

73. D-Arabinose diffusion extracellular to periplasm
   D-Arabinose [extracellular space] <=> D-Arabinose [periplasm]

74. D-Arabinose transport via proton symport, periplasmatic
   D-Arabinose [periplasm] + H+ [periplasm] <=> D-Arabinose [cytosol] + H+ [cytosol]

75. L-arabinose diffusion extracellular to periplasm
   L-arabinose [extracellular space] <=> L-arabinose [periplasm]

76. L-arabinose transport via ABC system, periplasmatic, EC 3.6.3.17
   L-arabinose [periplasm] + ATP [cytosol] + H2O [cytosol] => ADP [cytosol] + L-arabinose [cytosol] + H+ [cytosol] + phosphate [cytosol]

77. Arbutin diffusion extracellular to periplasm
   Arbutin [extracellular space] <=> Arbutin [periplasm]

78. arbutin transport via PEP:Pyr PTS, periplasmatic
   Arbutin [periplasm] + Phosphoenolpyruvate [cytosol] => Arbutin 6-phosphate [cytosol] + Pyruvate [cytosol]

79. L-arginine diffusion extracellular to periplasm
   L-arginine [extracellular space] <=> L-arginine [periplasm]

80. Y+Lat2 Utilized Transport, periplasmatic
   L-arginine [periplasm] + Ornithine [cytosol] <=> L-arginine [cytosol] + Ornithine [periplasm]

81. ornithine transport via ABC system, periplasmatic, EC 3.6.3.21
   ATP [cytosol] + H2O [cytosol] + Ornithine [periplasm] => ADP [cytosol] + H+ [cytosol] + Ornithine [cytosol] + phosphate [cytosol]

82. orntithine reversible transport in via proton symport, periplasmatic
   H+ [periplasm] + Ornithine [periplasm] <=> H+ [cytosol] + Ornithine [cytosol]

83. putrescine/ornithine antiporter, periplasmatic
   Ornithine [cytosol] + Putrescine [periplasm] <=> Ornithine [periplasm] + Putrescine [cytosol]

84. Ornithine diffusion extracellular to periplasm
   Ornithine [extracellular space] <=> Ornithine [periplasm]

85. L-aspartate diffusion extracellular to periplasm
   L-aspartate [extracellular space] <=> L-aspartate [periplasm]

86. L-aspartate transport via ABC system, periplasmatic, EC 3.6.3.21
   L-aspartate [periplasm] + ATP [cytosol] + H2O [cytosol] => ADP [cytosol] + L-aspartate [cytosol] + H+ [cytosol] + phosphate [cytosol]

87. Aspartate transport via proton symport (2 H) irreversible, periplasmatic
   L-aspartate [periplasm] + 2 H+ [periplasm] => L-aspartate [cytosol] + 2 H+ [cytosol]

88. L-asparate transport via proton symport (3 H), periplasmatic
   L-aspartate [periplasm] + 3 H+ [periplasm] => L-aspartate [cytosol] + 3 H+ [cytosol]

89. (R)-3-hydroxybutyrate diffusion extracellular to periplasm
   (R)-3-hydroxybutyrate [extracellular space] <=> (R)-3-hydroxybutyrate [periplasm]

90. Transport of (R)-3-hydroxybutanoate [extraorganism-cytosol](passive), periplasmatic
   (R)-3-hydroxybutyrate [periplasm] <=> (R)-3-hydroxybutyrate [cytosol]

91. Benzamide transport via proton symport, periplasm
   Benzamide [periplasm] + H+ [periplasm] <=> Benzamide [cytosol] + H+ [cytosol]

92. beta-glucuronidase reaction product export Benzoate, periplasmatic
   benzoate [cytosol] => benzoate [periplasm]

93. benzoate diffusion extracellular to periplasm
   benzoate [extracellular space] <=> benzoate [periplasm]

94. chenodeoxycholate diffusion extracellular to periplasm
   chenodeoxycholate [extracellular space] <=> chenodeoxycholate [periplasm]

95. calcium(2+) diffusion extracellular to periplasm, EC 3.6.3.8
   calcium(2+) [extracellular space] <=> calcium(2+) [periplasm]

96. Calcium transport via proton antiport, irreversible, periplasmatic
   calcium(2+) [periplasm] + H+ [cytosol] => calcium(2+) [cytosol] + H+ [periplasm]

97. Cob(I)alamin diffusion extracellular to periplasm
   Cob(I)alamin [extracellular space] <=> Cob(I)alamin [periplasm]

98. Cob(1)alamin transport via ABC system, periplasmatic, EC 3.6.3.33
   ATP [cytosol] + Cob(I)alamin [periplasm] + H2O [cytosol] => ADP [cytosol] + Cob(I)alamin [cytosol] + H+ [cytosol] + phosphate [cytosol]

99. Cobalamin secretion, periplasmatic
   Cob(I)alamin [cytosol] => Cob(I)alamin [periplasm]

100. Cob(II)alamin diffusion extracellular to periplasm
   Cob(II)alamin [extracellular space] <=> Cob(II)alamin [periplasm]

101. Cob(II)alamin transport via ABC system, periplasmatic
   ATP [cytosol] + Cob(II)alamin [periplasm] + H2O [cytosol] => ADP [cytosol] + Cob(II)alamin [cytosol] + H+ [cytosol] + phosphate [cytosol]

102. cadmium transport out via ABC system, periplasmatic
   ATP [cytosol] + Cadmium [cytosol] + H2O [cytosol] => ADP [cytosol] + Cadmium [periplasm] + H+ [cytosol] + phosphate [cytosol]

103. Cadmium diffusion extracellular to periplasm
   Cadmium [extracellular space] <=> Cadmium [periplasm]

104. L-cysteinylglycine diffusion extracellular to periplasm
   L-cysteinylglycine [extracellular space] <=> L-cysteinylglycine [periplasm]

105. L-cysteinylglycine transport via ABC system, periplasmatic
   ATP [cytosol] + L-cysteinylglycine [periplasm] + H2O [cytosol] => ADP [cytosol] + L-cysteinylglycine [cytosol] + H+ [cytosol] + phosphate [cytosol]

106. Chloramphenicol diffusion extracellular to periplasm
   Chloramphenicol [extracellular space] <=> Chloramphenicol [periplasm]

107. Cholate diffusion extracellular to periplasm
   Cholate [extracellular space] <=> Cholate [periplasm]

108. Citrate diffusion extracellular to periplasm
   Citrate [extracellular space] <=> Citrate [periplasm]

109. citrate transport in via proton symport, periplasmatic
   Citrate [periplasm] + H+ [periplasm] => Citrate [cytosol] + H+ [cytosol]

110. Citrate transport via succinate antiport, periplasmatic
   Citrate [periplasm] + Succinate [cytosol] <=> Citrate [cytosol] + Succinate [periplasm]

111. succinate transport via proton symport (2 H), periplasmatic
   2 H+ [periplasm] + Succinate [periplasm] => 2 H+ [cytosol] + Succinate [cytosol]

112. Succinate transport via diffusion, periplasmatic
   Succinate [cytosol] <=> Succinate [periplasm]

113. Succintate transport via proton symport (3 H), periplasmatic
   3 H+ [periplasm] + Succinate [periplasm] => 3 H+ [cytosol] + Succinate [cytosol]

114. Succinate diffusion extracellular to periplasm
   Succinate [extracellular space] <=> Succinate [periplasm]

115. Chloride diffusion extracellular to periplasm
   Chloride [extracellular space] <=> Chloride [periplasm]

116. Major Facilitator(MFS) TCDB:2.A.1.14.6, periplasmatic
   Chloride [periplasm] <=> Chloride [cytosol]

117. carbon dioxide diffusion extracellular to periplasm
   CO2 [extracellular space] <=> CO2 [periplasm]

118. CO2 Transporter via Diffusion, periplasmatic
   CO2 [periplasm] <=> CO2 [cytosol]

119. Co2+ diffusion extracellular to periplasm
   Co2+ [extracellular space] <=> Co2+ [periplasm]

120. cobalt transport in/out via permease (no H+), periplasmatic
   Co2+ [cytosol] <=> Co2+ [periplasm]

121. L-Carnitine diffusion extracellular to periplasm
   L-Carnitine [extracellular space] <=> L-Carnitine [periplasm]

122. Carnitine/butyrobetaine antiporter, periplasmatic
   L-Carnitine [periplasm] + gamma-butyrobetaine [cytosol] <=> L-Carnitine [cytosol] + gamma-butyrobetaine [periplasm]

123. gamma-butyrobetaine diffusion extracellular to periplasm
   gamma-butyrobetaine [extracellular space] <=> gamma-butyrobetaine [periplasm]

124. cytosine diffusion extracellular to periplasm
   cytosine [extracellular space] <=> cytosine [periplasm]

125. cytosine transport in via proton symport, periplasmatic
   cytosine [periplasm] + H+ [periplasm] => cytosine [cytosol] + H+ [cytosol]

126. crotonobetaine diffusion extracellular to periplasm
   crotonobetaine [extracellular space] <=> crotonobetaine [periplasm]

127. Crotonobetaine transport, periplasmatic
   crotonobetaine [cytosol] => crotonobetaine [periplasm]

128. Cu2+ diffusion extracellular to periplasm
   Cu2+ [extracellular space] <=> Cu2+ [periplasm]

129. Copper transport via ABC system, periplasmatic
   ATP [cytosol] + Cu2+ [periplasm] + H2O [cytosol] => ADP [cytosol] + Cu2+ [cytosol] + H+ [cytosol] + phosphate [cytosol]

130. Copper export via ATPase, periplasmatic
   ATP [cytosol] + Cu2+ [cytosol] + H2O [cytosol] => ADP [cytosol] + Cu2+ [periplasm] + H+ [cytosol] + phosphate [cytosol]

131. L-cysteine diffusion extracellular to periplasm
   L-cysteine [extracellular space] <=> L-cysteine [periplasm]

132. L-cysteine reversible transport via proton symport, periplasmatic
   L-cysteine [periplasm] + H+ [periplasm] <=> L-cysteine [cytosol] + H+ [cytosol]

133. Clonazepam diffusion extracellular to periplasm
   Clonazepam [extracellular space] <=> Clonazepam [periplasm]

134. deoxycholic acid diffusion extracellular to periplasm
   deoxycholic acid [extracellular space] <=> deoxycholic acid [periplasm]

135. Gemcitabine diffusion extracellular to periplasm
   Gemcitabine [extracellular space] <=> Gemcitabine [periplasm]

136. Cytidine Deaminase (Gemcitabine), periplasmatic
   Gemcitabine + H2O + H+ => 2,2-Difluorodeoxyuridine + Ammonium  (periplasm)

137. 2,2-Difluorodeoxyuridine diffusion extracellular to periplasm
   2,2-Difluorodeoxyuridine [extracellular space] <=> 2,2-Difluorodeoxyuridine [periplasm]

138. glycochenodeoxycholate diffusion extracellular to periplasm
   glycochenodeoxycholate [extracellular space] <=> glycochenodeoxycholate [periplasm]

139. 5,6-Dihydro-5-fluorouracil diffusion extracellular to periplasm
   5,6-Dihydro-5-fluorouracil [extracellular space] <=> 5,6-Dihydro-5-fluorouracil [periplasm]

140. 5,6-Dihydro 5-Fluoro Uracil Transport via Faciliated Diffusion, periplasmatic
   5,6-Dihydro-5-fluorouracil [periplasm] <=> 5,6-Dihydro-5-fluorouracil [cytosol]

141. Dimethyl sulfoxide diffusion extracellular to periplasm
   Dimethyl sulfoxide [extracellular space] <=> Dimethyl sulfoxide [periplasm]

142. Dimethyl sulfide diffusion extracellular to periplasm
   Dimethyl sulfide [extracellular space] <=> Dimethyl sulfide [periplasm]

143. 2-deoxy-D-ribose diffusion extracellular to periplasm
   2-deoxy-D-ribose [extracellular space] <=> 2-deoxy-D-ribose [periplasm]

144. Deoxyribose transport via ABC system, periplasmatic
   ATP [cytosol] + 2-deoxy-D-ribose [periplasm] + H2O [cytosol] => ADP [cytosol] + 2-deoxy-D-ribose [cytosol] + H+ [cytosol] + phosphate [cytosol]

145. etha[c] diffusion extracellular to periplasm
   Ethanolamine [extracellular space] <=> Ethanolamine [periplasm]

146. Ethanolamine transport in via proton symport, periplasmatic
   Ethanolamine [periplasm] + H+ [periplasm] => Ethanolamine [cytosol] + H+ [cytosol]

147. ethanol diffusion extracellular to periplasm
   Ethanol [extracellular space] <=> Ethanol [periplasm]

148. ethanol reversible transport via proton symport, periplasmatic
   Ethanol [periplasm] + H+ [periplasm] <=> Ethanol [cytosol] + H+ [cytosol]

149. 5-Fluorocytosine diffusion extracellular to periplasm
   5-Fluorocytosine [extracellular space] <=> 5-Fluorocytosine [periplasm]

150. 5-fluorocytosine transport via Faciliated Diffusion, periplasmatic
   5-Fluorocytosine [periplasm] <=> 5-Fluorocytosine [cytosol]

151. Fe2+ diffusion extracellular to periplasm
   Fe2+ [extracellular space] <=> Fe2+ [periplasm]

152. iron (II) transport via ABC system, periplasmatic
   ATP [cytosol] + Fe2+ [periplasm] + H2O [cytosol] => ADP [cytosol] + Fe2+ [cytosol] + H+ [cytosol] + phosphate [cytosol]

153. Fe3+ diffusion extracellular to periplasm
   Fe3+ [extracellular space] <=> Fe3+ [periplasm]

154. iron (III) transport via ABC system, periplasmatic, EC 3.6.3.30
   ATP [cytosol] + Fe3+ [periplasm] + H2O [cytosol] => ADP [cytosol] + Fe3+ [cytosol] + H+ [cytosol] + phosphate [cytosol]

155. Ferrichrome diffusion extracellular to periplasm
   Ferrichrome [extracellular space] <=> Ferrichrome [periplasm]

156. Ferrichrome transport via ABC module, periplasmatic, EC 3.6.3.34
   ATP [cytosol] + Ferrichrome [periplasm] + H2O [cytosol] => ADP [cytosol] + Ferrichrome [cytosol] + H+ [cytosol] + phosphate [cytosol]

157. Folate diffusion extracellular to periplasm
   Folate [extracellular space] <=> Folate [periplasm]

158. FOLt, periplasmatic
   Folate [periplasm] + H+ [periplasm] <=> Folate [cytosol] + H+ [cytosol]

159. Formate diffusion extracellular to periplasm
   Formate [extracellular space] <=> Formate [periplasm]

160. formate transport in via proton symport, periplasmatic
   Formate [periplasm] + H+ [periplasm] <=> Formate [cytosol] + H+ [cytosol]

161. D-Fructose diffusion extracellular to periplasm
   D-Fructose [extracellular space] <=> D-Fructose [periplasm]

162. D-fructose transport via PEP:Pyr PTS, periplasmatic
   D-Fructose [periplasm] + Phosphoenolpyruvate [cytosol] => D-Fructose 1-phosphate [cytosol] + Pyruvate [cytosol]

163. L-Fucose 1-phosphate diffusion extracellular to periplasm
   L-Fucose 1-phosphate [extracellular space] <=> L-Fucose 1-phosphate [periplasm]

164. Fucose 1-phosphate transport via phosphate antiport, periplasmatic
   L-Fucose 1-phosphate [periplasm] + 2 phosphate [cytosol] <=> L-Fucose 1-phosphate [cytosol] + 2 phosphate [periplasm]

165. L-fucose diffusion extracellular to periplasm
   L-fucose [extracellular space] <=> L-fucose [periplasm]

166. L-fucose transport via proton symport (2 per proton), periplasmatic
   2 L-fucose [periplasm] + H+ [periplasm] <=> 2 L-fucose [cytosol] + H+ [cytosol]

167. Fumarate diffusion extracellular to periplasm
   Fumarate [extracellular space] <=> Fumarate [periplasm]

168. Fumarate transport via proton symport (2 H), periplasmatic
   Fumarate [periplasm] + 2 H+ [periplasm] => Fumarate [cytosol] + 2 H+ [cytosol]

169. fumarate reversible transport via symport, periplasmatic
   Fumarate [periplasm] + H+ [periplasm] <=> Fumarate [cytosol] + H+ [cytosol]

170. D-Glucose 6-phosphate diffusion extracellular to periplasm
   D-Glucose 6-phosphate [extracellular space] <=> D-Glucose 6-phosphate [periplasm]

171. Glucose-6-phosphate transport via phosphate antiport, periplasmatic
   D-Glucose 6-phosphate [periplasm] + 2 phosphate [cytosol] => D-Glucose 6-phosphate [cytosol] + 2 phosphate [periplasm]

172. D-Galactonate diffusion extracellular to periplasm
   D-Galactonate [extracellular space] <=> D-Galactonate [periplasm]

173. D-galactonate transport via proton symport, reversible, periplasmatic
   D-Galactonate [periplasm] + H+ [periplasm] <=> D-Galactonate [cytosol] + H+ [cytosol]

174. D-Galactarate diffusion extracellular to periplasm
   D-Galactarate [extracellular space] <=> D-Galactarate [periplasm]

175. galactarate transport in via proton symport, periplasmatic
   D-Galactarate [periplasm] + H+ [periplasm] <=> D-Galactarate [cytosol] + H+ [cytosol]

176. galactitol diffusion extracellular to periplasm
   galactitol [extracellular space] <=> galactitol [periplasm]

177. Galactitol transport via PEP:Pyr PTS, periplasmatic
   galactitol [periplasm] + Phosphoenolpyruvate [cytosol] => Galactitol 1-phosphate [cytosol] + Pyruvate [cytosol]

178. galacturonate transport in via proton symport, periplasmatic
   D-Galacturonate [cytosol] + H+ [cytosol] <=> D-Galacturonate [periplasm] + H+ [periplasm]

179. D-Galacturonate diffusion extracellular to periplasm
   D-Galacturonate [extracellular space] <=> D-Galacturonate [periplasm]

180. D-Galactose diffusion extracellular to periplasm
   D-Galactose [extracellular space] <=> D-Galactose [periplasm]

181. D-galactose transport via ABC system, periplasmatic, EC 3.6.3.17
   ATP [cytosol] + D-Galactose [periplasm] + H2O [cytosol] => ADP [cytosol] + D-Galactose [cytosol] + H+ [cytosol] + phosphate [cytosol]

182. D-Galactose Transport via Proton Symport, periplasmatic
   D-Galactose [periplasm] + 2 H+ [periplasm] <=> D-Galactose [cytosol] + 2 H+ [cytosol]

183. D-Glucosamine diffusion extracellular to periplasm
   D-Glucosamine [extracellular space] <=> D-Glucosamine [periplasm]

184. D-glucosamine transport via PEP:Pyr PTS, periplasmatic
   D-Glucosamine [periplasm] + Phosphoenolpyruvate [cytosol] => D-Glucosamine 6-phosphate [cytosol] + Pyruvate [cytosol]

185. glucosamine transport (proton symport), periplasmatic
   D-Glucosamine [periplasm] + H+ [periplasm] <=> D-Glucosamine [cytosol] + H+ [cytosol]

186. gamma-butyrobetaine transport, periplasmatic
   gamma-butyrobetaine [cytosol] => gamma-butyrobetaine [periplasm]

187. glycolaldehyde diffusion extracellular to periplasm
   glycolaldehyde [extracellular space] <=> glycolaldehyde [periplasm]

188. Glycoaldehydye reversible transport, periplasmatic
   glycolaldehyde [periplasm] <=> glycolaldehyde [cytosol]

189. Glycocholate diffusion extracellular to periplasm
   glycocholate [extracellular space] <=> glycocholate [periplasm]

190. D-gluconate diffusion extracellular to periplasm
   D-gluconate [extracellular space] <=> D-gluconate [periplasm]

191. D-gluconate transport via proton symport, reversible, periplasmatic
   D-gluconate [periplasm] + H+ [periplasm] <=> D-gluconate [cytosol] + H+ [cytosol]

192. D-glucarate(2-) diffusion extracellular to periplasm
   D-glucarate(2-) [extracellular space] <=> D-glucarate(2-) [periplasm]

193. glucarate transport in via proton symport, periplasmatic
   D-glucarate(2-) [periplasm] + H+ [periplasm] <=> D-glucarate(2-) [cytosol] + H+ [cytosol]

194. D-glucuronate diffusion extracellular to periplasm
   D-glucuronate [extracellular space] <=> D-glucuronate [periplasm]

195. glucuronate transport in via proton symport, periplasmatic
   D-glucuronate [periplasm] + H+ [periplasm] <=> D-glucuronate [cytosol] + H+ [cytosol]

196. D-glucose diffusion extracellular to periplasm
   D-glucose [extracellular space] <=> D-glucose [periplasm]

197. D-glucose transport via ABC system, periplasmatic, EC 3.6.3.17
   ATP [cytosol] + D-glucose [periplasm] + H2O [cytosol] => ADP [cytosol] + D-glucose [cytosol] + H+ [cytosol] + phosphate [cytosol]

198. D-glucose transport via PEP:Pyr PTS, periplasmatic
   D-glucose [periplasm] + Phosphoenolpyruvate [cytosol] => D-Glucose 6-phosphate [cytosol] + Pyruvate [cytosol]

199. D-glucose transport in via proton symport, periplasmatic
   D-glucose [periplasm] + H+ [periplasm] => D-glucose [cytosol] + H+ [cytosol]

200. L-glutamine diffusion extracellular to periplasm
   L-glutamine [extracellular space] <=> L-glutamine [periplasm]

201. L-glutamine transport via ABC system, periplasmatic, EC 3.6.3.21
   ATP [cytosol] + L-glutamine [periplasm] + H2O [cytosol] => ADP [cytosol] + L-glutamine [cytosol] + H+ [cytosol] + phosphate [cytosol]

202. L-glutamate diffusion extracellular to periplasm
   L-glutamate [extracellular space] <=> L-glutamate [periplasm]

203. L-glutamate transport via ABC system, periplasmatic, EC 3.6.3.21
   ATP [cytosol] + L-glutamate [periplasm] + H2O [cytosol] => ADP [cytosol] + L-glutamate [cytosol] + H+ [cytosol] + phosphate [cytosol]

204. L-glutamate transport via proton symport, reversible, periplasmatic
   L-glutamate [periplasm] + H+ [periplasm] <=> L-glutamate [cytosol] + H+ [cytosol]

205. Glycyl-L-asparagine diffusion extracellular to periplasm
   Glycyl-L-asparagine [extracellular space] <=> Glycyl-L-asparagine [periplasm]

206. Glycyl-L-asparagine transport via ABC system, periplasmatic
   ATP [cytosol] + Glycyl-L-asparagine [periplasm] + H2O [cytosol] => ADP [cytosol] + Glycyl-L-asparagine [cytosol] + H+ [cytosol] + phosphate [cytosol]

207. Glycyl-L-aspartate diffusion extracellular to periplasm
   Glycyl-L-aspartate [extracellular space] <=> Glycyl-L-aspartate [periplasm]

208. Glycyl-L-aspartate transport via ABC system, periplasmatic
   ATP [cytosol] + Glycyl-L-aspartate [periplasm] + H2O [cytosol] => ADP [cytosol] + Glycyl-L-aspartate [cytosol] + H+ [cytosol] + phosphate [cytosol]

209. glycine betaine diffusion extracellular to periplasm
   glycine betaine [extracellular space] <=> glycine betaine [periplasm]